A KEGG organism pathway
Organism: Arthrobacter sp. UKPF54-2 (Prokaryotes > Bacteria > Actinomycetota > Arthrobacter)
Projected from a reference pathway through KEGG orthologs, so not all of it need apply to this organism.
Only part of this genome's gene assignments is listed here.

[Reaction sequence 1]
(1) ADP => dADP. dADP + Thioredoxin disulfide + H2O <=> Thioredoxin + ADP (R02017, EC 1.17.4.1). Catalysed by ribonucleoside-diphosphate reductase alpha chain: nrdE (E7Y32_12450); ribonucleoside-diphosphate reductase beta chain: nrdF (E7Y32_12460).
(2) dADP => dATP. ATP + dADP <=> ADP + dATP (R01137, EC 2.7.4.6). Catalysed by nucleoside-diphosphate kinase: E7Y32_12300.
(3) New starting compound: GDP => dGDP. dGDP + Thioredoxin disulfide + H2O <=> GDP + Thioredoxin (R02019, EC 1.17.4.1). Catalysed by ribonucleoside-diphosphate reductase alpha chain: nrdE; ribonucleoside-diphosphate reductase beta chain: nrdF.
(4) dGDP => dGTP. ATP + dGDP <=> ADP + dGTP (R01857, EC 2.7.4.6). Catalysed by nucleoside-diphosphate kinase: E7Y32_12300.
(5) New starting compound: CDP => dCDP. dCDP + Thioredoxin disulfide + H2O <=> Thioredoxin + CDP (R02024, EC 1.17.4.1). Catalysed by ribonucleoside-diphosphate reductase alpha chain: nrdE; ribonucleoside-diphosphate reductase beta chain: nrdF.
(6) dCDP <=> dCTP. ATP + dCDP <=> ADP + dCTP (R02326, EC 2.7.4.6). Catalysed by nucleoside-diphosphate kinase: E7Y32_12300.
(7) New starting compound: UDP => dUDP. dUDP + Thioredoxin disulfide + H2O <=> Thioredoxin + UDP (R02018, EC 1.17.4.1). Catalysed by ribonucleoside-diphosphate reductase alpha chain: nrdE; ribonucleoside-diphosphate reductase beta chain: nrdF.
(8) dUDP <=> dUTP. ATP + dUDP <=> ADP + dUTP (R02331, EC 2.7.4.6). Catalysed by nucleoside-diphosphate kinase: E7Y32_12300.

[Further reactions]
  L-Glutamine => Carbamoyl phosphate. 2 ATP + L-Glutamine + HCO3- + H2O <=> 2 ADP + Orthophosphate + L-Glutamate + Carbamoyl phosphate (R00575, EC 6.3.5.5). Catalysed by carbamoyl-phosphate synthase large subunit: carB (E7Y32_13080); carbamoyl-phosphate synthase small subunit: carA (E7Y32_13075).
  Orotidine 5'-phosphate => UMP. Orotidine 5'-phosphate <=> UMP + CO2 (R00965, EC 4.1.1.23). Catalysed by orotidine-5'-phosphate decarboxylase: pyrF (E7Y32_13085).
  dTDP <=> dTTP. ATP + dTDP <=> ADP + dTTP (R02093, EC 2.7.4.6). Catalysed by nucleoside-diphosphate kinase: E7Y32_12300.
  UDP <=> UTP. ATP + UDP <=> ADP + UTP (R00156, EC 2.7.4.6). Catalysed by nucleoside-diphosphate kinase: E7Y32_12300.
  CTP <=> CDP. ATP + CDP <=> ADP + CTP (R00570, EC 2.7.4.6). Catalysed by nucleoside-diphosphate kinase: E7Y32_12300.
  Uracil => UMP. UMP + Diphosphate <=> Uracil + 5-Phospho-alpha-D-ribose 1-diphosphate (R00966, EC 2.4.2.9). Catalysed by pyrimidine operon attenuation protein / uracil phosphoribosyltransferase: pyrR (E7Y32_13055).
  Deoxyuridine => dUMP. ATP + Deoxyuridine <=> ADP + dUMP (R02099, EC 2.7.1.21). Catalysed by thymidine kinase: E7Y32_04690.
  Thymidine => dTMP. ATP + Thymidine <=> ADP + dTMP (R01567, EC 2.7.1.21). Catalysed by thymidine kinase: E7Y32_04690.
  CMP <=> CDP. ATP + CMP <=> ADP + CDP (R00512, EC 2.7.4.25). Catalysed by CMP/dCMP kinase: cmk (E7Y32_15365).
  dCMP <=> dCDP. ATP + dCMP <=> ADP + dCDP (R01665, EC 2.7.4.25). Catalysed by CMP/dCMP kinase: cmk.
  2'-Deoxy-5-hydroxymethylcytidine-5'-diphosphate => 2'-Deoxy-5-hydroxymethylcytidine-5'-triphosphate. 2'-Deoxy-5-hydroxymethylcytidine-5'-diphosphate + ATP <=> 2'-Deoxy-5-hydroxymethylcytidine-5'-triphosphate + ADP (R00139, EC 2.7.4.6). Catalysed by nucleoside-diphosphate kinase: E7Y32_12300.
  Deoxycytidine => Deoxyuridine. Deoxycytidine + H2O <=> Deoxyuridine + Ammonia (R02485, EC 3.5.4.5). Catalysed by cytidine deaminase: E7Y32_01160.
  Cytidine => Uridine. Cytidine + H2O <=> Uridine + Ammonia (R01878, EC 3.5.4.5). Catalysed by cytidine deaminase: E7Y32_01160.

The pathway described above: Pyrimidine metabolism - Arthrobacter sp. UKPF54-2
KEGG pathway artu00240
Class: Metabolism > Nucleotide metabolism

[Modules complete in this genome]
  Deoxyribonucleotide biosynthesis, ADP/GDP/CDP/UDP => dATP/dGTP/dCTP/dUTP (M00053)
  Pyrimidine deoxyribonucleotide biosynthesis, UDP => dTTP (M00938)
